SRR9274595.asm1 (Gibbons-Lab/2021_microbiome_course_data): Transport, extracellular
Organism: an organism or community that the file does not name
45 reactions and 31 genes.
The model file names no subsystems; reactions are grouped by the subsystem or pathway that their identifiers have in BiGG, VMH, KEGG or MetaCyc, so a group may be only a fragment of its pathway.

- L Arabinitol [extracellular space] <=> L Arabinitol [cytosol]. L arabinitol transport via passive diffusion, no gene assigned.
- 4-Aminobutanoate [extracellular space] + H+ [extracellular space] => 4-Aminobutanoate [cytosol] + H+ [cytosol]. 4 aminobutyrate reversible transport in via proton symport, encoded by k141_62_24.
- Acetaldehyde [extracellular space] <=> Acetaldehyde [cytosol]. Acetaldehyde reversible transport, spontaneous (no gene).
- N-Acetyl-D-mannosamine [extracellular space] + Phosphoenolpyruvate [cytosol] => N-Acetyl-D-mannosamine 6-phosphate [cytosol] + Pyruvate [cytosol]. N-acetyl-D-mannosamine transport via PTS, encoded by k141_32_70.
- N-Acetylneuraminate [extracellular space] + H+ [extracellular space] => N-Acetylneuraminate [cytosol] + H+ [cytosol]. N-acetylneuraminate proton symport, encoded by k141_33_46.
- 2-Oxoglutarate [extracellular space] + H+ [extracellular space] => 2-Oxoglutarate [cytosol] + H+ [cytosol]. 2 oxoglutarate reversible transport via symport, encoded by k141_26_44 or k141_60_159.
- L-Alanine [extracellular space] + H+ [extracellular space] => L-Alanine [cytosol] + H+ [cytosol]. L alanine reversible transport via proton symport, encoded by k141_33_16.
- L-Alanine [extracellular space] + Sodium [extracellular space] => L-Alanine [cytosol] + Sodium [cytosol]. Alanine-Sodium symporter, encoded by k141_33_16 or k141_37_4 or k141_60_175.
- L-Arginine [extracellular space] + H+ [extracellular space] => L-Arginine [cytosol] + H+ [cytosol]. L arganine reversible transport via proton symport, encoded by k141_37_4 or k141_62_24.
- L-Arginine [extracellular space] <=> L-Arginine [cytosol]. ARGtiDF, encoded by k141_37_4 or k141_60_175.
- ATP [cytosol] + 2 Calcium [cytosol] + H2O [cytosol] => ADP [cytosol] + 2 Calcium [extracellular space] + H+ [extracellular space] + Phosphate [cytosol]. CAATPS, encoded by k141_35_54.
- CO2 [extracellular space] <=> CO2 [cytosol]. CO2 transporter via diffusion, spontaneous (no gene).
- ATP [cytosol] + Deoxyribose [extracellular space] + H2O [cytosol] => ADP [cytosol] + Deoxyribose [cytosol] + H+ [cytosol] + Phosphate [cytosol]. Deoxyribose transport via ABC system, encoded by k141_26_63 and k141_26_66 and k141_60_42.
- Ethanolamine [extracellular space] <=> Ethanolamine [cytosol]. Ethanolamine transport via diffusion  extracellular, no gene assigned.
- Fe2+ [extracellular space] => Fe2+ [cytosol]. Iron  II  transport, encoded by k141_49_27 or k141_51_53.
- N-Formimidoyl-L-glutamate [cytosol] <=> N-Formimidoyl-L-glutamate [extracellular space]. Transport of N-Formimidoyl-L-Glutamate, no gene assigned.
- Glycolaldehyde [extracellular space] <=> Glycolaldehyde [cytosol]. Glycoaldehydye reversible transport, no gene assigned.
- D-Glucose [extracellular space] + H+ [extracellular space] => D-Glucose [cytosol] + H+ [cytosol]. D-glucose transport in via proton symport, encoded by k141_44_7.
- D-Glyceraldehyde [extracellular space] <=> D-Glyceraldehyde [cytosol]. Glyceraldehyde facilitated diffusion, encoded by k141_32_69.
- Glycolate [extracellular space] <=> Glycolate [cytosol]. Glycolate transport via diffusion, no gene assigned.
- Glycerol [cytosol] <=> Glycerol [extracellular space]. Glycerol transport via channel, encoded by k141_32_69.
- Glycine [extracellular space] + H+ [extracellular space] => Glycine [cytosol] + H+ [cytosol]. Glycine reversible transport via proton symport, encoded by k141_33_12 or k141_33_16.
- Guanine [extracellular space] + H+ [extracellular space] => Guanine [cytosol] + H+ [cytosol]. Guanine reversible transport via proton symport, encoded by k141_60_192.
- H2O [extracellular space] <=> H2O [cytosol]. H2O transport via diffusion, encoded by k141_29_31 or k141_32_69 (can also be spontaneous).
- H+ [extracellular space] + Hypoxanthine [extracellular space] => H+ [cytosol] + Hypoxanthine [cytosol]. Hypoxanthine reversible transport via proton symport, encoded by k141_60_192.
- H+ [extracellular space] + Potassium [extracellular space] => H+ [cytosol] + Potassium [cytosol]. Potassium reversible transport  via proton symport, encoded by k141_35_45 or k141_35_46 or (k141_35_45 and k141_35_46).
- H+ [extracellular space] + L-Lysine [extracellular space] => H+ [cytosol] + L-Lysine [cytosol]. L lysine reversible transport via proton symport, encoded by k141_62_24.
- L-Lysine [extracellular space] <=> L-Lysine [cytosol]. LYStiDF, encoded by k141_37_4 or k141_45_18 or k141_60_175 or k141_62_24.
- ATP [cytosol] + H2O [cytosol] + Maltotetraose [extracellular space] => ADP [cytosol] + H+ [cytosol] + Maltotetraose [cytosol] + Phosphate [cytosol]. Maltotetraose transport via ABC system (EC 3.6.3), encoded by k141_60_96.
- H+ [extracellular space] + Maltose [extracellular space] => H+ [cytosol] + Maltose [cytosol]. Maltose transport in via proton symport, encoded by k141_33_46.
- H+ [extracellular space] + D-Mannose [extracellular space] => H+ [cytosol] + D-Mannose [cytosol]. D mannose transport in via proton symport, encoded by k141_26_141 or k141_33_46 or k141_60_104.
- H+ [extracellular space] + Sodium [cytosol] => H+ [cytosol] + Sodium [extracellular space]. Sodium proton antiporter  HNA is 11, encoded by k141_16_2 or k141_1_5.
- Nicotinamide [extracellular space] <=> Nicotinamide [cytosol]. Nicotinamide acid uptake, no gene assigned.
- Ammonium [extracellular space] <=> Ammonium [cytosol]. Ammonia reversible transport, encoded by k141_32_94.
- Protoheme [extracellular space] <=> Protoheme [cytosol]. Heme transport, no gene assigned.
- H+ [extracellular space] + Phosphate [extracellular space] => H+ [cytosol] + Phosphate [cytosol]. Phosphate reversible transport via symport, encoded by k141_65_36.
- H+ [extracellular space] + L-Proline [extracellular space] => H+ [cytosol] + L-Proline [cytosol]. L proline reversible transport via proton symport, encoded by k141_26_44 or k141_33_12 or k141_3_32.
- Sodium [extracellular space] + L-Proline [extracellular space] => Sodium [cytosol] + L-Proline [cytosol]. Na+/Proline-L symporter, encoded by k141_3_32.
- H+ [extracellular space] + Spermidine [cytosol] => H+ [cytosol] + Spermidine [extracellular space]. Spermidine transport in via proton antiport, no gene assigned.
- H+ [extracellular space] + Sucrose [extracellular space] => H+ [cytosol] + Sucrose [cytosol]. Sucrose transport in via proton symport, encoded by k141_33_46.
- Uracil [extracellular space] <=> Uracil [cytosol]. Uracil transport via facilated diffusion, encoded by k141_65_42.
- Urea [extracellular space] <=> Urea [cytosol]. Urea transport via facilitate diffusion, encoded by k141_32_69.
- Ornithine [extracellular space] <=> Ornithine [cytosol]. Ornithine transport via diffusion, encoded by k141_37_4 or k141_60_175.
- Ornithine [cytosol] + Putrescine [extracellular space] <=> Ornithine [extracellular space] + Putrescine [cytosol]. Putrescine/ornithine antiporter, encoded by k141_60_175.
- H+ [extracellular space] + Ornithine [extracellular space] => H+ [cytosol] + Ornithine [cytosol]. Orntithine reversible transport in via proton symport, encoded by k141_62_24.